One subsystem of iexGF_MM_BT (opencobra/cobratoolbox), a genome-scale metabolic model of Bacteroides thetaiotaomicron VPI-5482: 12 reactions and 10 genes.

1. Fatty acid omega-hydroxylase
   MMo2 + MMh + MMnadph + MMddca => MMh2o + MMnadp + MMwhddca  (cytosol)
   Genes: 13117.1

2. Fatty acid omega-hydroxylase
   MMo2 + MMh + MMnadph + MMttdca => MMh2o + MMnadp + MMwhttdca  (cytosol)
   Genes: 13117.1

3. Fatty acid omega-hydroxylase
   MMo2 + MMh + MMnadph + MMhdca => MMh2o + MMnadp + MMwhhdca  (cytosol)
   Genes: 13117.1

4. cytochrome P450 2C18
   0.5 MMo2 + MMh + MMnadph + MMantipyrene => MMnadp + MMdmantipyrine + MMmeoh  (cytosol)
   Genes: 72082.1

5. cytochrome P450 2C19
   MMo2 + MMh + MMnadph + MMomeprazole => MMh2o + MMnadp + MM5homeprazole  (cytosol)
   Genes: 404195.1

6. cytochrome P450 2C8
   MMo2 + MMh + MMnadph + MMtaxol => MMh2o + MMnadp + MMhtaxol  (cytosol)
   Genes: 69888.1 or 69888.2

7. cytochrome P450 2D6
   MMo2 + MMh + MMnadph + MMdebrisoquine => MMh2o + MMnadp + MM4hdebrisoquine  (cytosol)
   Genes: 56448.1

8. cytochrome P450 2E1
   MMo2 + MMh + MMnadph + MM4nph => MMh2o + MM24nph + MMnadp  (cytosol)
   Genes: 13106.1

9. cytochrome P450 2F1
   MMo2 + MMh + MMnadph + MMnpthl => MMh2o + MMnadp + MMonpthl  (cytosol)
   Genes: 13107.1

10. cytochrome P450 3A4
   MMo2 + MMh + MMnadph + MMnifedipine => MMh2o + MMnadp + MMhnifedipine  (cytosol)
   Genes: 100041375.1

11. cytochrome P450 3A5
   MMo2 + MMh + MMnadph + MMaflatoxin => MMh2o + MMnadp + MMeaflatoxin  (cytosol)

12. cytochrome p450 4F12/4F2
   MMo2 + MMh + MMnadph + MMebastine => MMh2o + MMnadp + MMebastineoh  (endoplasmic reticulum)
   Genes: 64385.1

Genes: 13117.1, 72082.1, 404195.1, 69888.1, 69888.2, 56448.1, 13106.1, 13107.1, 100041375.1, 64385.1

Subsystem: CYP Metabolism